Pentose and glucuronate interconversions - Haemophilus influenzae 723
KEGG pathway hix00040
Organism: Haemophilus influenzae 723 (Prokaryotes > Bacteria > other Gammaproteobacteria > Haemophilus)
Derived from the reference map by orthology, which does not show that the pathway is active here.
Class: Metabolism > Carbohydrate metabolism

Reactions
  D-Xylulose <=> D-Xylulose 5-phosphate. ATP + D-Xylulose <=> ADP + D-Xylulose 5-phosphate (R01639, EC 2.7.1.17). Catalysed by xylulokinase: xylB (NTHI723_00529).
  D-Glucose 1-phosphate => UDP-glucose. UTP + D-Glucose 1-phosphate <=> Diphosphate + UDP-glucose (R00289, EC 2.7.7.9). Catalysed by UTP--glucose-1-phosphate uridylyltransferase: galU (NTHI723_00796).
  D-Glucuronate <=> D-Fructuronate (R01482, EC 5.3.1.12). Catalysed by glucuronate isomerase: uxaC (NTHI723_01668).
  D-Mannonate <=> 2-Dehydro-3-deoxy-D-gluconate. D-Mannonate <=> 2-Dehydro-3-deoxy-D-gluconate + H2O (R05606, EC 4.2.1.8). Catalysed by mannonate dehydratase: uxuA (NTHI723_01660).
  D-Galacturonate <=> D-Tagaturonate (R01983, EC 5.3.1.12). Catalysed by glucuronate isomerase: uxaC.
  D-Xylose <=> D-Xylulose (R01432, EC 5.3.1.5). Catalysed by xylose isomerase: xylA (NTHI723_00530).
  D-Ribulose 5-phosphate <=> D-Xylulose 5-phosphate (R01529, EC 5.1.3.1). Catalysed by ribulose-phosphate 3-epimerase: rpe (NTHI723_01128).
  D-Arabinose <=> D-Ribulose (R01577, EC 5.3.1.3). Catalysed by L-fucose/D-arabinose isomerase: fucI (NTHI723_00954).
  D-Ribulose => D-Ribulose 1-phosphate. ATP + D-Ribulose <=> ADP + D-Ribulose 1-phosphate (R12695, EC 2.7.1.51). Catalysed by L-fuculokinase: fucK (NTHI723_00955).
  D-Ribulose 1-phosphate <=> Glycerone phosphate + Glycolaldehyde (R12696, EC 4.1.2.17). Catalysed by L-fuculose-phosphate aldolase: fucA (NTHI723_00957).
